Glutathione metabolism in Streptococcus agalactiae GB00932
Subsystem of AGORA2 Streptococcus agalactiae GB00932, a genome-scale metabolic model of Streptococcus agalactiae GB00932, version 2.01. It holds 5 reactions and 7 genes.

- L-cysteinylglycine + H2O -> L-cysteine + Glycine in the cytosol. Alanyl Aminopeptidase (Cys-Gly) (EC 3.4.11.1, 3.4.11.2, 3.4.11.23, 3.4.13.-, 3.4.13.18), encoded by (QOR44_RS04050 [WP_000631567.1] or SAG0363_RS114435) or SAG0363_RS110865 or SAG0363_RS117025.
- ATP + L-cysteine + L-glutamate -> ADP + gamma-L-Glutamyl-L-cysteine + H+ + phosphate in the cytosol. Gamma-Glutamylcysteine Synthetase (EC 6.3.2.2), encoded by SAG0363_RS110305.
- ATP + gamma-L-Glutamyl-L-cysteine + Glycine -> ADP + Reduced glutathione + H+ + phosphate in the cytosol. Glutathione Synthetase (EC 6.3.2.3), encoded by SAG0363_RS110305.
- 2 Reduced glutathione + NADP+ <-> Oxidized glutathione + H+ + NADPH in the cytosol. glutathione disulfide reductase (EC 1.8.1.7), encoded by SAG0363_RS114010.
- N1,N8-Bis(glutathionyl)spermidine + Hydroperoxide <-> H2O + ROH + Trypanothione disulfide in the cytosol. trypanothione:hydroperoxide oxidoreductase, encoded by WP_000060536.1.